Pathway: beta-Lactam resistance - Sulfitobacter sp. PM12
KEGG pathway sulp01501
Organism: Sulfitobacter sp. PM12 (Prokaryotes > Bacteria > Alphaproteobacteria > Sulfitobacter)
Derived from the reference map by orthology, which does not show that the pathway is active here.
Only part of this genome's gene assignments is listed here.
Class: Human Diseases > Drug resistance: antimicrobial

[Interactions and regulation (reference wiring, genes placed by orthology)]
- ampC inhibits beta-Lactam antibiotics.
- beta-Lactam antibiotics inhibits mrdA, AADW22_11775 [ftsI] and AADW22_12635 [tolC].

[Genes]
- nagZ (AADW22_10750): beta-N-acetylhexosaminidase [K01207; EC 3.2.1.52]
- ampC (AADW22_08385): beta-lactamase class C [K01467; EC 3.5.2.6]
- AADW22_11775: penicillin-binding protein 2 [K03587; EC 3.4.16.4]
- mrdA (AADW22_03825): penicillin-binding protein 2 [K05515; EC 3.4.16.4]
- AADW22_12635: TolC family outer membrane protein [K12340]
